P3_A8 (Mvgnu/glyclact): 4 hydroxyphenylacetate catabolism
Organism: an organism or community that the file does not name
11 reactions and 1 gene.
The model file names no subsystems; reactions are grouped by the subsystem or pathway that their identifiers have in BiGG, VMH, KEGG or MetaCyc, so a group may be only a fragment of its pathway.

- 4-Hydroxyphenylacetate + FADH2 + O2 → 3-4-Dihydroxyphenylacetate + FAD + H2O in the cytosol. 4 hydroxyphenylacetate 3 monooxygenase FADH2 (EC 1.14.14.9), encoded by LAMEPOGC_04386. MetaNetX MNXR95018.
- 3-4-Dihydroxyphenylacetate + O2 → 2-Hydroxy-5-carboxymethylmuconate-Semialdehyde + H+ in the cytosol. 3 4 dihydroxyphenylacetate 2 3 dioxygenase (EC 1.13.11.15), no gene assigned. Rhea 15633, 15634; KEGG R03303; MetaNetX MNXR94835.
- 2-Hydroxy-5-carboxymethylmuconate-Semialdehyde + H2O + NAD+ → 5-Carboxymethyl-2-hydroxymuconate + 2 H+ + NADH in the cytosol. 4 carboxy 2 hydroxymuconate 6 semialdehyde dehydrogenase (EC 1.1.1.312, 1.2.1.60), no gene assigned. Rhea 15681, 15682; KEGG R04418; MetaNetX MNXR94997.
- 5-Carboxymethyl-2-hydroxymuconate → 5-Carboxy-2-oxohept-3-enedioate in the cytosol. 5 carboxymethyl 2 hydroxymuconate delta isomerase (EC 5.3.3.10), no gene assigned. KEGG R04379; MetaNetX MNXR142618.
- 5-Carboxy-2-oxohept-3-enedioate + H+ → 2-Hydroxyhepta-2-4-dienedioate + CO2 in the cytosol. 5 carboxy 2 oxohept 3 enedioate decarboxylation, no gene assigned. MetaNetX MNXR142617.
- 2-Hydroxyhepta-2-4-dienedioate + H2O → 4-Hydroxy-2-ketopimelate in the cytosol. 2hh24dd hydratase, no gene assigned. MetaNetX MNXR94799.
- 4-Hydroxy-2-ketopimelate → Pyruvate + Succinic semialdehyde in the cytosol. 4h2kpi Lyase (EC 4.1.2.52), no gene assigned. Rhea 25788, 25789; KEGG R01645; MetaNetX MNXR95000.
- 4 Hydroxyphenylacetic acid C8H8O3 + FADH2 + O2 → 3-4-Dihydroxyphenylacetate + FAD + H2O in the cytosol. 4 hydroxyphenylacetate 3 monooxygenase FADH2 (EC 1.14.14.9), encoded by LAMEPOGC_04386. Rhea 30595, 30596; MetaNetX MNXR137946.
- 3-4-Dihydroxyphenylacetate + O2 → 2-Hydroxy-5-carboxymethylmuconate-Semialdehyde + H+ in the cytosol. 3 4 dihydroxyphenylacetate 2 3 dioxygenase (EC 1.13.11.15), no gene assigned. Rhea 15633, 15634; KEGG R03303; MetaNetX MNXR94835.
- 4 Hydroxyphenylacetic acid C8H8O3 + H+ + NADH + O2 → 3-4-Dihydroxyphenylacetate + H2O + NAD+ in the cytosol. 4 hydroxyphenylacetate 3 monooxygenase nadh (EC 1.14.14.9), encoded by LAMEPOGC_04386. Rhea 16681, 16682; KEGG R02698; MetaNetX MNXR137947.
- 4-Hydroxyphenylacetate + H+ + NADH + O2 → 3-4-Dihydroxyphenylacetate + H2O + NAD+ in the cytosol. 4 hydroxyphenylacetate 3 monooxygenase nadh (EC 1.14.14.9), encoded by LAMEPOGC_04386. MetaNetX MNXR95019.